Fatty acid elongation in Streptococcus uberis
Subsystem of 1349.244 (emmamglass/PATHGENN), a genome-scale metabolic model of Streptococcus uberis. It holds 21 reactions and 7 genes.
The model file names no subsystems; reactions are grouped by the subsystem or pathway that their identifiers have in BiGG, VMH, KEGG or MetaCyc, so a group may be only a fragment of its pathway.
The model names genes by KEGG entries, such as arp:NIES39_D05890. These are probably homologs, not this organism's own genes.

1. Palmitoyl-Coa Deacylase, EC 3.1.2.2, 3.1.2.22
   Palmitoyl-CoA + H2O => Palmitate + CoA + H+  (cytosol)
   Genes: arp:NIES39_D05890

2. 3-Hydroxyacyl-Coa Dehydrogenase (C16:0), EC 1.1.1.211, 1.1.1.35
   3-Oxopalmitoyl-CoA + NADH + H+ <=> (S)-3-Hydroxyhexadecanoyl-CoA + NAD  (cytosol)
   Genes: sagr:SAIL_17270 or sik:K710_0703

3. Enoyl-Coa Hydratase (C16:0), EC 4.2.1.17, 4.2.1.74
   (S)-3-Hydroxyhexadecanoyl-CoA <=> (2E)-Hexadecenoyl-CoA + H2O  (cytosol)
   Genes: dex:HWD60_13890

4. (3S)-3-Hydroxyacyl-CoA:NAD+ oxidoreductase, EC 1.1.1.-, 1.1.1.211, 1.1.1.35
   (S)-3-Hydroxyacyl-CoA + NAD <=> 3-Oxoacyl-CoA + NADH + H+  (cytosol)
   Genes: sagr:SAIL_17270

5. 3-Hydroxyacyl-Coa Dehydrogenase (C10:0), EC 1.1.1.211, 1.1.1.35
   3-Oxodecanoyl-CoA + NADH + H+ <=> (S)-Hydroxydecanoyl-CoA + NAD  (cytosol)
   Genes: sagr:SAIL_17270 or sik:K710_0703

6. Enoyl-Coa Hydratase (C10:0), EC 4.2.1.17, 4.2.1.74
   (S)-Hydroxydecanoyl-CoA <=> (2E)-Decenoyl-CoA + H2O  (cytosol)
   Genes: dex:HWD60_13890

7. 3-Hydroxyacyl-Coa Dehydrogenase (C12:0), EC 1.1.1.211, 1.1.1.35
   3-Oxododecanoyl-CoA + NADH + H+ <=> (S)-3-Hydroxydodecanoyl-CoA + NAD  (cytosol)
   Genes: sagr:SAIL_17270 or sik:K710_0703

8. Enoyl-Coa Hydratase (C12:0), EC 4.2.1.17, 4.2.1.74
   (S)-3-Hydroxydodecanoyl-CoA <=> (2E)-Dodecenoyl-CoA + H2O  (cytosol)
   Genes: dex:HWD60_13890

9. 3-Hydroxyacyl-Coa Dehydrogenase (C14:0), EC 1.1.1.211, 1.1.1.35
   3-Oxotetradecanoyl-CoA + NADH + H+ <=> (S)-3-Hydroxytetradecanoyl-CoA + NAD  (cytosol)
   Genes: sagr:SAIL_17270 or sik:K710_0703

10. Enoyl-Coa Hydratase (C14:0), EC 4.2.1.17, 4.2.1.74
   (S)-3-Hydroxytetradecanoyl-CoA <=> (2E)-Tetradecenoyl-CoA + H2O  (cytosol)
   Genes: dex:HWD60_13890

11. 3-ketoacyl-CoA thiolase, EC 2.3.1.16
   CoA + 3-Oxododecanoyl-CoA <=> Decanoyl-CoA + Acetyl-CoA  (cytosol)
   Genes: sik:K710_0704

12. Acetyl-Coa C-Acyltransferase, Putative / 3-Ketoacyl-Coa Thiolase, Putative, EC 2.3.1.16, 2.3.1.9
   Butyryl-CoA + Acetyl-CoA <=> 3-Oxohexanoyl-CoA + CoA  (cytosol)
   Genes: sub:SUB1804 or sik:K710_0704 or sub:SUB1394

13. 3-Hydroxyacyl-Coa Dehydrogenase (C6:0), EC 1.1.1.211, 1.1.1.35
   NADH + H+ + 3-Oxohexanoyl-CoA <=> (S)-Hydroxyhexanoyl-CoA + NAD  (cytosol)
   Genes: sagr:SAIL_17270 or sik:K710_0703

14. Enoyl-Coa Hydratase (C6:0), EC 4.2.1.-, 4.2.1.17, 4.2.1.74
   (S)-Hydroxyhexanoyl-CoA <=> (2E)-Hexenoyl-CoA + H2O  (cytosol)
   Genes: dex:HWD60_13890

15. 3-ketoacyl-CoA thiolase, EC 2.3.1.155, 2.3.1.16
   CoA + 3-Oxopalmitoyl-CoA <=> Myristoyl-CoA + Acetyl-CoA  (cytosol)
   Genes: sik:K710_0704

16. Acetyl-Coa C-Acyltransferase, Putative / 3-Ketoacyl-Coa Thiolase, Putative, EC 2.3.1.16
   Hexanoyl-CoA + Acetyl-CoA <=> CoA + 3-Oxooctanoyl-CoA  (cytosol)
   Genes: sik:K710_0704

17. 3-Hydroxyacyl-Coa Dehydrogenase (C8:0), EC 1.1.1.211, 1.1.1.35
   3-Oxooctanoyl-CoA + NADH + H+ <=> (S)-Hydroxyoctanoyl-CoA + NAD  (cytosol)
   Genes: sagr:SAIL_17270 or sik:K710_0703

18. Enoyl-Coa Hydratase (C8:0), EC 4.2.1.17, 4.2.1.74
   (S)-Hydroxyoctanoyl-CoA <=> (2E)-Octenoyl-CoA + H2O  (cytosol)
   Genes: dex:HWD60_13890

19. 3-ketoacyl-CoA thiolase, EC 2.3.1.16
   CoA + 3-Oxotetradecanoyl-CoA <=> Lauroyl-CoA + Acetyl-CoA  (cytosol)
   Genes: sik:K710_0704

20. 3-ketoacyl-CoA thiolase, EC 2.3.1.16
   CoA + 3-Oxodecanoyl-CoA <=> Octanoyl-CoA + Acetyl-CoA  (cytosol)
   Genes: sik:K710_0704

21. (3S)-3-Hydroxyacyl-CoA hydro-lyase, EC 4.2.1.-, 4.2.1.134, 4.2.1.17
   (S)-3-Hydroxyacyl-CoA <=> trans-2-Enoyl-CoA + H2O  (cytosol)
   Genes: dex:HWD60_13890

Genes: sub:SUB1804, sik:K710_0704, sub:SUB1394, arp:NIES39_D05890, sagr:SAIL_17270, sik:K710_0703, dex:HWD60_13890